One subsystem of iNaus (maureencarey/paradigm), a genome-scale metabolic model of an organism or community that the file does not name: 4 reactions.
The model file names no subsystems; reactions are grouped by the subsystem or pathway that their identifiers have in BiGG, VMH, KEGG or MetaCyc, so a group may be only a fragment of its pathway.

reaction | equation | compartment | EC | gene rule | PMID
Dihydroxy-acid dehydratase (2,3-dihydroxy-3-methylbutanoate) | (R)-2,3-Dihydroxy-3-methylbutanoate => 3-Methyl-2-oxobutanoate + H2O | cytoplasm | 4.2.1.9 | - | -
3-Methyl-2-oxobutanoate:lipoamide oxidoreductase(decarboxylating and acceptor-2-methylpropanoylating) | 3-Methyl-2-oxobutanoate + H+ + Lipoamide => S-(2-Methylpropanoyl)-dihydrolipoamide + CO2 | cytoplasm | 1.2.4.4 | - | -
Valine-pyruvate aminotransferase | 3-Methyl-2-oxobutanoate + L-Alanine => Pyruvate + L-Valine | cytoplasm | 2.6.1.66 | - | -
Acetolactate synthase | H+ + 2 Pyruvate => (S)-2-Acetolactate + CO2 | cytoplasm | 2.2.1.6 | - | -

Subsystem: Valine, leucine, and isoleucine metabolism